AGORA2 Ruminiclostridium thermocellum DSM 1313: Methionine and cysteine metabolism
Organism: Ruminiclostridium thermocellum DSM 1313
20 reactions and 16 genes.

1. Adenosylhomocysteinase, EC 3.3.1.1
   S-Adenosyl-L-homocysteine + H2O ⇌ Adenosine + L-homocysteine  (cytosol)
   Genes: CLO1313_RS05380
   MetaNetX MNXR578

2. O-Acetyl-L-homoserine acetate-lyase, EC 2.5.1.49
   O-Acetyl-L-homoserine + Reduced thioredoxin + thiosulfate(2-) ⇌ Acetate + H+ + L-homocysteine + Sulfite + Oxidized thioredoxin  (cytosol)
   Genes: CLO1313_RS12845 or CLO1313_RS11850
   MetaNetX MNXR93985

3. cysteine synthase (Thiosulfate), EC 2.5.1.47
   O-Acetyl-L-serine + Reduced thioredoxin + thiosulfate(2-) ⇌ Acetate + L-cysteine + H+ + Sulfite + Oxidized thioredoxin  (cytosol)
   Genes: CLO1313_RS12835
   MetaNetX MNXR82091

4. Cysteine Desulfhydrase, EC 4.4.1.1
   L-cysteine + H2O → Hydrogen sulfide + Ammonium + Pyruvate  (cytosol)
   Genes: CLO1313_RS11800 or CLO1313_RS01970
   MetaNetX MNXR82085

5. O-acetylhomoserine (thiol)-lyase, EC 2.5.1.49
   O-Acetyl-L-homoserine + Hydrogen sulfide → Acetate + H+ + L-homocysteine  (cytosol)
   Genes: CLO1313_RS11850 or CLO1313_RS12845
   MetaNetX MNXR30666

6. Cystathionine Beta-Synthase, EC 4.2.1.22
   L-homocysteine + L-serine → L-cystathionine + H2O  (cytosol)
   Genes: CLO1313_RS11805
   Rhea 10115; KEGG R01290; MetaNetX MNXR97019

7. Cystathionine G-Lyase, EC 4.4.1.1
   L-cystathionine + H2O → 2-Oxobutanoate + L-cysteine + Ammonium  (cytosol)
   Genes: CLO1313_RS11800
   Rhea 14008; KEGG R01001; MetaNetX MNXR97012

8. O-Acetyl-L-homoserine succinate-lyase (adding cysteine), EC 2.5.1.48
   O-Acetyl-L-homoserine + L-cysteine → Acetate + L-cystathionine + H+  (cytosol)
   Genes: CLO1313_RS01965
   MetaNetX MNXR79604

9. cystathionine b-lyase, EC 4.4.1.8
   L-cystathionine + H2O → L-homocysteine + Ammonium + Pyruvate  (cytosol)
   Genes: CLO1313_RS01970
   MetaNetX MNXR93712

10. 5-MethyltetrahydrofolateL-homocysteine S-methyltransferase, EC 2.1.1.13
   5-Methyltetrahydrofolate + L-homocysteine ⇌ H+ + L-methionine + 5,6,7,8-Tetrahydrofolate  (cytosol)
   Genes: CLO1313_RS07980 or CLO1313_RS07985
   MetaNetX MNXR3495

11. Methionine Adenosyltransferase, EC 2.5.1.6
   ATP + H2O + L-methionine → S-Adenosyl-L-methionine + phosphate + Diphosphate  (cytosol)
   Genes: CLO1313_RS14860
   Rhea 21083; KEGG R00177; MetaNetX MNXR101407

12. L-methionine-S-oxide reductase, reversible, EC 1.8.4.13, 1.8.4.14
   L-Methionine Sulfoxide + Reduced thioredoxin ⇌ H2O + L-methionine + Oxidized thioredoxin  (cytosol)
   Genes: CLO1313_RS02775
   MetaNetX MNXR83306

13. O-succinylhomoserine lyase reversible, EC 4.2.99.9
   L-cysteine + O-Succinyl-L-homoserine ⇌ L-cystathionine + H+ + Succinate  (cytosol)
   Genes: CLO1313_RS01965
   MetaNetX MNXR15065

14. cysteine synthase, EC 2.5.1.47
   O-Acetyl-L-serine + Hydrogen sulfide → Acetate + L-cysteine + H+  (cytosol)
   Genes: CLO1313_RS12835
   MetaNetX MNXR30965

15. O-succinylhomoserine lyase (H2S), irreversible, EC 4.2.99.9
   Hydrogen sulfide + O-Succinyl-L-homoserine → H+ + L-homocysteine + Succinate  (cytosol)
   Genes: CLO1313_RS11850 or CLO1313_RS12845
   MetaNetX MNXR32404

16. homoserine O-succinyltransferase, EC 2.3.1.46
   L-homoserine + Succinyl-CoA → CoA + O-Succinyl-L-homoserine  (cytosol)
   Genes: CLO1313_RS12860
   MetaNetX MNXR3051

17. O-succinylhomoserine lyase (elimination)
   H2O + O-Succinyl-L-homoserine → 2-Oxobutanoate + H+ + Ammonium + Succinate  (cytosol)
   Genes: CLO1313_RS01965

18. RE3009C
   Phosphoadenosine phosphosulfate + Reduced thioredoxin → 2 H+ + adenosine 3,5-bismonophosphate(4-) + Sulfite + Oxidized thioredoxin  (cytosol)
   Genes: CLO1313_RS00625 and CLO1313_RS00625
   MetaNetX MNXR83571

19. Serine acetyltransferase (EC 2.3.1.30)
   Acetyl-CoA + L-serine → O-Acetyl-L-serine + CoA  (cytosol)
   Genes: CLO1313_RS13840
   MetaNetX MNXR4808

20. 2-keto-4-methylthiobutyrate transamination, EC 2.6.1.5, 2.6.1.57
   2-keto-4-methylthiobutyrate + L-glutamate → 2-Oxoglutarate + L-methionine  (cytosol)
   Genes: CLO1313_RS07420
   KEGG R07396; MetaNetX MNXR95923